D-Alanine metabolism in Kineococcus radiotolerans (strain ATCC BAA-149 / DSM 14245 / SRS30216)
Subsystem of Path2Models BMID000000140563, a genome-scale metabolic model of Kineococcus radiotolerans (strain ATCC BAA-149 / DSM 14245 / SRS30216). It holds 2 reactions and 14 genes.
The model assigns no subsystems; reactions are grouped by the KEGG pathway of their KEGG reaction, so a group may be only a fragment of its pathway. Arrows are two-way because the pipeline did not curate directions.

1. D-alanine:D-alanine ligase (ADP-forming) (MNXR614_i), EC 6.3.2.4
   H(+) + D-alanyl-D-alanine + ADP + phosphate <-> 2 D-alanine zwitterion + ATP  (intracellular)
   Genes: Krad_1363 or MetaCyc_GI4N_862_MONOMER
   KEGG R01150

2. alanine racemase (MNXR626_i), EC 5.1.1.1
   D-alanine zwitterion <-> L-alanine zwitterion  (intracellular)
   Genes: Krad_0727 or MetaCyc_GI4N_1195_MONOMER or MetaCyc_GI4N_1460_MONOMER or MetaCyc_GI4N_1508_MONOMER or MetaCyc_GI4N_1658_MONOMER or MetaCyc_GI4N_1690_MONOMER or MetaCyc_GI4N_2216_MONOMER or MetaCyc_GI4N_2760_MONOMER or MetaCyc_GI4N_2809_MONOMER or MetaCyc_GI4N_3304_MONOMER or MetaCyc_GI4N_4216_MONOMER or MetaCyc_GI4N_4303_MONOMER
   KEGG R00401